EXTRACELLULAR EXCHANGE in an organism or community that the file does not name
Subsystem of reduced_model_WT_P2_Bio143 (LewisLabUCSD/iCHO3K), a genome-scale metabolic model of an organism or community that the file does not name. It holds 261 reactions.

Boundary reactions, extracellular space, both ways: cholesteryl docosahexanoate, cholesterol-ester (22:6, delta 4,7,10,13,16,19); 11-deoxycortisol; 11-deoxycorticosterone; 17alpha-hydroxypregnenolone; 1-alpha,25-dihydroxyvitamin d3; 3,4-dihydroxyphenylethanol; 7-ketolithocholate; 5alpha-pregnane-3,20-dione; 2-methoxyestrone; 2-methoxyestradiol-17beta; 17alpha-hydroxypregnenolone sulfate; 11-Dehydro-thromboxane B2; 5alpha-androstane-3alpha,17beta-diol; allopregnanolone; 7,8-dihydrobiopterin; 5,15-dihete; dopamine-3-o-glucuronide; dopamine-4-o-glucuronide; 16alpha-hydroxydehydroepiandrosterone; 5-s-cysteinylglycine dopa; glutarate; ldl (low-density lipoprotein); ldl-remnant (low-density lipoprotein); homovanillate; n-acetylneuraminate; n-acetylneuraminosyl-d-galactosyl-n-acetyl-d-galactosaminyl-(n-acetylneuraminosyl)-d-galactosyl-d-glucosylceramide dianion; gd2; gm1b; keto-phenylpyruvate; pregnenolone; 5beta-cholestane-3alpha,7alpha,26-triol; 10-formyltetrahydrofolate; 10-formyltetrahydrofolate-[glu](5); 10-formyltetrahydrofolate-[glu](6); 10-formyltetrahydrofolate-[glu](7); 1 methylnicotinamide c7h9n2o; 2 hydroxybutyrate c4h7o3; 2-hydroxyphenylacetate; 3,4-dihydroxyphenylethyleneglycol; 3,4-dihydroxy-l-phenylalanine; L-Dopa; 3',5'-cyclic gmp; 3-methylimidazoleacetic acid; 4-aminobutanoate; 4-aminobutanal; 4hdebrisoquine c; trans 4 hydroxy l proline c5h9no3; 4-methylpentanal; 4mtolbutamide c; 5-formyltetrahydrofolate; 5-methyltetrahydrofolate; 5-oxoproline; pentaglutamyl folate (thf); haxglutamyl folate (dhf); heptaglutamyl folate (dhf); heptaglutamyl folate (thf); acetate; Acetone; n-acetyl-d-glucosamine; adp c10h12n5o10p2; adrenic acid; 1-alkyl 2-lysoglycerol 3-phosphocholine; beta-alanine; l-alanine; d-alanyl-d-alanine; aldstrn c; anthranilate; antipyrene c; aquacob(iii)alamin; l-arabinose; l-argininium(1+); l-asparagine; d-aspartate(1-); l-aspartate(1-); (r)-3-hydroxybutanoate; bilirubin beta-diglucuronide; beta-tocopherol; (5z,9e,14z)-(8xi,11r,12s)-11,12-epoxy-8-hydroxyicosa-5,9,14-trienoate; camp c10h11n5o6p; alloxan; alpha-Cehc; gama-carboxyethyl-hydroxychroman; spermine dialdehyde; spermidine dialdehyde; maltononaose; hypochlorous acid; alpha-cehc-glucuronide; gama-cehc-glucuronide; citrate; chloride; cmp c9h12n3o8p; carbon monoxide; coumarin; 2h-1-benzopyran-2-one; coproporphyrinogen i; creatine cytosol; cervonic acid, c22:6 n-3; cytosine; chondroitin sulfate e (galnac4,6dis-glca) proteoglycan; hydrogen cyanide; l-cysteine; debrisoquine c; dgmp c10h12n5o7p; deoxyguanosine; dgtp c10h12n5o13p3; dihydroxyacetone; dihydroxyacetone phosphate; 7,8-dihydrofolate; digalactosylceramidesulfate; dmantipyrine c; 2,6 dimethylheptanoyl carnitine; deoxyuridine; ebastine c; hydroxylated ebastine; 17beta-estradiol 3-glucosiduronic acid; ethanol; iron (fe3+); fmn c17h19n4o9p; formate; (gal)4 (glc)1 (glcnac)3 (lfuc)3 (cer)1 (13 - 14); gal-glcnac-gal globoside; (gal)4 (glc)1 (glcnac)2 (lfuc)1 (cer)1 (14); galactitol; d-glucosamine; d-glucose; d-glucuronate; l-glutamine; l-glutamate(1-); gamma-glutamyl-beta-cyanoalanine; glycine; glycine betaine; (s)-glycerate; glycylglycine c4h8n2o3; glycylleucine; glycylproline; glycylsarcosine; gmp c10h12n5o8p; oxidized glutathione; gtp c10h12n5o14p3; guanine; proton; apoa1; chitobiose; 3-keto-beta-d-galactose; lactose-6p; galactosylglycerol; 3-ketolactose; uroporphyrinogen i(8-); gamma-glutamyl-3-aminopropiononitrile; gm4-pool; gm2-pool; gm1-pool.

Boundary reactions, extracellular space, both ways: ursodeoxycholate; tauroursodeoxycholate; prostaglandin a2; prostaglandin e3; umbelliferone; 7-hydroxy-2h-1-benzopyran-2-one; l-histidine; hypoxanthine; iodide; l-iduronate; idp c10h11n4o11p2; l-isoleucine; imp c10h11n4o8p; indole 3 acetate c10h8no2; keratan sulfate i; (r)-lactate; (s)-lactate; l-cystine; l-leucine; leukotriene b4(1-); leukotriene c4 er; leucylleucine; limnen c; Linoleic Acid; l-lysinium(1+); (s)-malate(2-); d-mannose; l-methionine; n-acetyl-beta-d-glucosaminyl-1,2-alpha-d-mannosyl-1,3-(n-acetyl-beta-d-glucosaminyl-1,2-alpha-d-mannosyl-1,6)-(n-acetyl-beta-d-glucosaminyl-1,4)-beta-d-mannosyl-1,4-n-acetyl-beta-d-glucosaminyl-r; nicotinamide; ammonium; naphthalene; nervonic acid; o2; 9-o-acetylated gd3; 9-o-acetylated gt3; hydroxide ion ho; naphthalene epoxide; oxalate; 1-alkyl 2-acteylglycerol 3-phosphocholine; phosphatidylcholine; peptidyl-l-lysine; perillyl alcohol; phosphatidylglycerol(1-); l-phenylalanine; phenylacetylglycine; protoheme c34h30fen4o4; phytanic acid; propionate (n-c3:0); l-proline; l-prolinylglycine; prostaglandin-b1; prostaglandin-b2; 5-phospho-alpha-d-ribose 1-diphosphate; pyruvate; ubiquinone-10; all-trans-retinol; retinoate; d-ribose; riboflavin c17h20n4o6; de-fuc form of pa6; l-serine; (s)-3-sulfonatolactate(2-); spermidine; spermine c10h30n4; triglyceride; thiocyanate; thiamin monophosphate; thiamin triphosphate c12h16n4o10p3s; l-threonine; thymine c5h6n2o2; l-thyroxine; tolbutamide c; triiodothyronine; l-tryptophan; l-tyrosine; uracil; urate c5h4n4o3; urea ch4n2o; Uridine 5'-triphosphate; l-valine; calciol; (+)-vitamin d3; omega hydroxy dodecanoate (n-c12:0); omega hydroxy tetradecanoate (n-c14:0); choline c5h14no; cholate c; 1-timnodnoyl-cholesterol, cholesterol-ester (20:5, delta 5,8,11,14,17); 1-gamma-linolenoyl-cholesterol, cholesterol-ester (18:3, delta 6, 9, 12); 17alpha-hydroxyprogesterone; 5alpha-androstane-3,17-dione; androst-4-ene-3,17-dione; n(1)-acetylspermidine; 2-hydroxyestradiol-17beta; 5-s-glutathionyl-dopamine; 21-hydroxyallopregnanolone; (+-)-5-hydroxy-6e,8z,11z,14z,17z-eicosapentaenoic acid; 18r-hydroxy-5z,8z,11z,14z,16e-eicosapentaenoic acid; n-acetyl-d-galactosamine; hdl (high-density lipoprotein); hdl-remnant (high-density lipoprotein); pregnenolone sulfate; 7z,10z-hexadecadienoic acid; 3-hydroxy butyryl carnitine; 3-hydroxydodecanoylcarnitine; 3-hydroxydecanoylcarnitine; 3-hydroxyhexadecanoylcarnitine; 3-hydroxy-tetradecanoyl carnitine; tiglyl carnitine; (e)-2-methylbut-2-enoyl carnitin; isovaleryl carnitine; (z,z,z)-7,10,13-hexadecatrienoic acid; trans-delta-2-heptadecanoic acid; trans,cis,cis-2,11,14-eicosatrienoic acid.